One subsystem of iCN718 strain model 470.2917, a genome-scale metabolic model of Acinetobacter baumannii strain 470.2917: 7 reactions and 13 genes.

reaction | equation | compartment | EC | gene rule | PMID
Glutamine synthetase | ATP C10H12N5O13P3 + L-Glutamate + Ammonium => ADP C10H12N5O10P2 + L-Glutamine + H+ + Phosphate | cytosol | 6.3.1.2 | ABAYE1126 or ABAYE1425 | -
Carbamoyl-phosphate synthase (glutamine-hydrolysing) | 2 ATP C10H12N5O13P3 + L-Glutamine + H2O + Bicarbonate => 2 ADP C10H12N5O10P2 + Carbamoyl phosphate + L-Glutamate + 2 H+ + Phosphate | cytosol | 6.3.5.5 | carB and ABAYE0801 | -
Glutamyl-tRNA synthetase | ATP C10H12N5O13P3 + L-Glutamate + TRNA (Glu) => AMP C10H12N5O7P + L-Glutamyl-tRNA(Glu) + Diphosphate | cytosol | 6.1.1, 6.1.1.17, 6.1.1.24 | ABAYE0277 | -
Glutamyl-tRNA(Gln) amidotransferase | ATP C10H12N5O13P3 + L-Glutamine + L-Glutamyl-tRNA(Gln) + H2O <=> ADP C10H12N5O10P2 + L-Glutaminyl-tRNA(Gln) + L-Glutamate + H+ + Phosphate | cytosol | 6.3.5.7 | gatB and ABAYE0698 and ABAYE0699 | -
Glutaminyl-tRNA synthetase | ATP C10H12N5O13P3 + L-Glutamine + TRNA(Gln) => AMP C10H12N5O7P + L-Glutaminyl-tRNA(Gln) + Diphosphate | cytosol | 6.1.1.18 | ABAYE1455 | -
Glutaminase | L-Glutamine + H2O => L-Glutamate + Ammonium | cytosol | 1.4.1.13, 1.4.7.1, 3.5.1.2 | ABAYE2832 or ABAYE2188 | -
Glutamate synthase  NADH2 | 2-Oxoglutarate + L-Glutamine + H+ + NADH => 2 L-Glutamate + NAD+ | cytosol | 1.4.1.14 | ABAYE0298 and ABAYE0299 | -

Genes: ABAYE1126, ABAYE1425, carB, ABAYE0801, ABAYE0277, ABAYE1455, ABAYE2832, ABAYE2188, gatB, ABAYE0698, ABAYE0699, ABAYE0298, ABAYE0299

Subsystem: Glutamate metabolism